One subsystem of AGORA2 Acinetobacter baumannii AC12, a genome-scale metabolic model of Acinetobacter baumannii AC12, version 2.01: 307 reactions (part 1 of 2).

- 2-Hydroxyphenylacetate [extracellular space] ⇌ 2-Hydroxyphenylacetate [periplasm]. 2-Hydroxyphenylacetate diffusion extracellular to periplasm, no gene assigned.
- 2-Hydroxyphenylacetate [periplasm] + proton [periplasm] ⇌ 2-Hydroxyphenylacetate [cytosol] + proton [cytosol]. 2-Hydroxyphenylacetate transport in via proton symport reversible, periplasmatic, no gene assigned.
- 4-Aminobutanoate [extracellular space] ⇌ 4-Aminobutanoate [periplasm]. 4-Aminobutanoate diffusion extracellular to periplasm, no gene assigned.
- 4-Aminobutanoate [periplasm] + proton [periplasm] ⇌ 4-Aminobutanoate [cytosol] + proton [cytosol]. Transport of 4-Aminobutyrate  via Proton Symport, Reversible, periplasmatic, no gene assigned.
- 4-hydroxyphenylacetate [extracellular space] ⇌ 4-hydroxyphenylacetate [periplasm]. 4-hydroxyphenylacetate diffusion extracellular to periplasm, no gene assigned.
- 4-hydroxyphenylacetate [periplasm] + proton [periplasm] ⇌ 4-hydroxyphenylacetate [cytosol] + proton [cytosol]. hydroxyphenylacetate transport in via proton symporter, periplasmatic, no gene assigned.
- 7-Aminoclonazepam [extracellular space] ⇌ 7-Aminoclonazepam [periplasm]. 7-Aminoclonazepam diffusion extracellular to periplasm, no gene assigned.
- 7-Aminoclonazepam [periplasm] ⇌ 7-Aminoclonazepam [cytosol]. 7-Aminoclonazepam transport, reversible, hypothetical reaction, periplasmatic, no gene assigned.
- Acetoacetate [extracellular space] ⇌ Acetoacetate [periplasm]. acetoacetate diffusion extracellular to periplasm, no gene assigned.
- Acetoacetate [periplasm] + proton [periplasm] ⇌ Acetoacetate [cytosol] + proton [cytosol]. Acetoacetate Transport via Proton Symport, periplasmatic, no gene assigned.
- Acetaldehyde [extracellular space] ⇌ Acetaldehyde [periplasm]. acetaldehyde diffusion extracellular to periplasm, no gene assigned.
- Acetaldehyde [periplasm] ⇌ Acetaldehyde [cytosol]. Acetaldehyde Reversible Transport, periplasmatic, no gene assigned.
- N-acetyl-D-glucosamine [extracellular space] ⇌ N-acetyl-D-glucosamine [periplasm]. N-acetyl-D-glucosamine diffusion extracellular to periplasm, no gene assigned.
- N-acetyl-D-glucosamine [periplasm] + Phosphoenolpyruvate [cytosol] → N-acetyl-D-glucosamine 6-phosphate(2-) [cytosol] + Pyruvate [cytosol]. N-Acetyl-D-glucosamine transport via PEP:Pyr PTS, periplasmatic, no gene assigned.
- Acetate [extracellular space] ⇌ Acetate [periplasm]. acetate diffusion extracellular to periplasm, no gene assigned.
- Acetate [periplasm] ⇌ Acetate [cytosol]. acetate transporter, periplasmatic, no gene assigned.
- Adenine [extracellular space] ⇌ Adenine [periplasm]. Adenine diffusion extracellular to periplasm, no gene assigned.
- Adenosylcobalamin [extracellular space] ⇌ Adenosylcobalamin [periplasm]. Adenosylcobalamin diffusion extracellular to periplasm, no gene assigned.
- Adenosylcobalamin [periplasm] + ATP [cytosol] + Water [cytosol] → Adenosylcobalamin [cytosol] + ADP [cytosol] + proton [cytosol] + hydrogenphosphate [cytosol]. Adenosylcobalamin transport via ABC system, periplasmatic, no gene assigned.
- 2-Oxoglutarate [extracellular space] ⇌ 2-Oxoglutarate [periplasm]. 2-Oxoglutarate diffusion extracellular to periplasm, no gene assigned.
- 2-Oxoglutarate [periplasm] + proton [periplasm] ⇌ 2-Oxoglutarate [cytosol] + proton [cytosol]. 2-oxoglutarate reversible transport via symport, periplasmatic, no gene assigned.
- L-alanyl-L-aspartate [extracellular space] ⇌ L-alanyl-L-aspartate [periplasm]. L-alanyl-L-aspartate diffusion extracellular to periplasm, no gene assigned.
- L-alanyl-L-aspartate [periplasm] + ATP [cytosol] + Water [cytosol] → ADP [cytosol] + L-alanyl-L-aspartate [cytosol] + proton [cytosol] + hydrogenphosphate [cytosol]. L-alanyl-L-aspartate transport via ABC system, periplasmatic, no gene assigned.
- L-alanyl-L-glutamine [extracellular space] ⇌ L-alanyl-L-glutamine [periplasm]. L-alanyl-L-glutamine diffusion extracellular to periplasm, no gene assigned.
- L-alanyl-L-glutamine [periplasm] + ATP [cytosol] + Water [cytosol] → ADP [cytosol] + L-alanyl-L-glutamine [cytosol] + proton [cytosol] + hydrogenphosphate [cytosol]. L-alanyl-L-glutamine transport via ABC system, periplasmatic, no gene assigned.
- L-alanyl-L-glutamate [extracellular space] ⇌ L-alanyl-L-glutamate [periplasm]. L-alanyl-L-glutamate diffusion extracellular to periplasm, no gene assigned.
- L-alanyl-L-glutamate [periplasm] + ATP [cytosol] + Water [cytosol] → ADP [cytosol] + L-alanyl-L-glutamate [cytosol] + proton [cytosol] + hydrogenphosphate [cytosol]. L-alanyl-L-glutamate transport via ABC system, periplasmatic, no gene assigned.
- L-alanylglycine [extracellular space] ⇌ L-alanylglycine [periplasm]. L-alanylglycine diffusion extracellular to periplasm, no gene assigned.
- L-alanylglycine [periplasm] + ATP [cytosol] + Water [cytosol] → ADP [cytosol] + L-alanylglycine [cytosol] + proton [cytosol] + hydrogenphosphate [cytosol]. L-alanylglycine transport via ABC system, periplasmatic, no gene assigned.
- L-alanyl-L-histidine [extracellular space] ⇌ L-alanyl-L-histidine [periplasm]. L-alanyl-L-histidine diffusion extracellular to periplasm, no gene assigned.
- L-alanyl-L-histidine [periplasm] + ATP [cytosol] + Water [cytosol] → ADP [cytosol] + L-alanyl-L-histidine [cytosol] + proton [cytosol] + hydrogenphosphate [cytosol]. L-alanyl-L-histidine transport via ABC system, periplasmatic, no gene assigned.
- L-alanyl-L-leucine [extracellular space] ⇌ L-alanyl-L-leucine [periplasm]. L-alanyl-L-leucine diffusion extracellular to periplasm, no gene assigned.
- L-alanyl-L-leucine [periplasm] + ATP [cytosol] + Water [cytosol] → ADP [cytosol] + L-alanyl-L-leucine [cytosol] + proton [cytosol] + hydrogenphosphate [cytosol]. L-alanyl-L-leucine transport via ABC system, periplasmatic, no gene assigned.
- L-alanyl-L-threonine [extracellular space] ⇌ L-alanyl-L-threonine [periplasm]. L-alanyl-L-threonine diffusion extracellular to periplasm, no gene assigned.
- L-alanyl-L-threonine [periplasm] + ATP [cytosol] + Water [cytosol] → ADP [cytosol] + L-alanyl-L-threonine [cytosol] + proton [cytosol] + hydrogenphosphate [cytosol]. L-alanyl-L-threonine transport via ABC system, periplasmatic, no gene assigned.
- D-alanine [extracellular space] ⇌ D-alanine [periplasm]. D-alanine diffusion extracellular to periplasm, no gene assigned.
- D-alanine [periplasm] + proton [periplasm] ⇌ D-alanine [cytosol] + proton [cytosol]. D-Alanine Transport via Proton Symport, periplasmatic, no gene assigned.
- L-alanine [extracellular space] ⇌ L-alanine [periplasm]. L-alanine diffusion extracellular to periplasm, no gene assigned.
- L-alanine [periplasm] ⇌ L-alanine [cytosol]. Transport of Alanine via Pat4, periplasmatic, no gene assigned.
- L-alanine [periplasm] + proton [periplasm] → L-alanine [cytosol] + proton [cytosol]. L-alanine transport in via proton symport, periplasmatic, no gene assigned.
- L-alanine [periplasm] + Sodium [periplasm] → L-alanine [cytosol] + Sodium [cytosol]. Alanine-Sodium Symporter, periplasmatic, no gene assigned.
- Allantoin [extracellular space] ⇌ Allantoin [periplasm]. Allantoin diffusion extracellular to periplasm, no gene assigned.
- Allantoin [periplasm] + proton [periplasm] ⇌ Allantoin [cytosol] + proton [cytosol]. Allatoin transport in via proton symport, periplasmatic, no gene assigned.
- 7-Amino Nitrozepam [extracellular space] ⇌ 7-Amino Nitrozepam [periplasm]. 7-Amino Nitrozepam diffusion extracellular to periplasm, no gene assigned.
- 7-Amino Nitrozepam [periplasm] ⇌ 7-Amino Nitrozepam [cytosol]. 7-Amino Nitrozepam transport, reversible, hypothetical reaction, periplasmatic, no gene assigned.
- Arbutin [extracellular space] ⇌ Arbutin [periplasm]. Arbutin diffusion extracellular to periplasm, no gene assigned.
- Arbutin [periplasm] + Phosphoenolpyruvate [cytosol] → Arbutin 6-phosphate [cytosol] + Pyruvate [cytosol]. arbutin transport via PEP:Pyr PTS, periplasmatic, no gene assigned.
- L-arginine [extracellular space] ⇌ L-arginine [periplasm]. L-arginine diffusion extracellular to periplasm, no gene assigned.
- L-arginine [periplasm] + proton [periplasm] → L-arginine [cytosol] + proton [cytosol]. L arginine transport in via proton symport, periplasmatic, no gene assigned.
- L-arginine [periplasm] + Ornithine [cytosol] ⇌ L-arginine [cytosol] + Ornithine [periplasm]. Y+Lat2 Utilized Transport, periplasmatic, no gene assigned.
- ATP [cytosol] + Water [cytosol] + Ornithine [periplasm] → ADP [cytosol] + proton [cytosol] + Ornithine [cytosol] + hydrogenphosphate [cytosol]. ornithine transport via ABC system, periplasmatic (EC 3.6.3.21), no gene assigned.
- Ornithine [extracellular space] ⇌ Ornithine [periplasm]. Ornithine diffusion extracellular to periplasm, no gene assigned.
- L-aspartate [extracellular space] ⇌ L-aspartate [periplasm]. L-aspartate diffusion extracellular to periplasm, no gene assigned.
- L-aspartate [periplasm] + ATP [cytosol] + Water [cytosol] → ADP [cytosol] + L-aspartate [cytosol] + proton [cytosol] + hydrogenphosphate [cytosol]. L-aspartate transport via ABC system, periplasmatic (EC 3.6.3.21), no gene assigned.
- L-aspartate [periplasm] + proton [periplasm] ⇌ L-aspartate [cytosol] + proton [cytosol]. L-aspartate reversible transport via proton symport, periplasmatic, no gene assigned.
- L-aspartate [periplasm] + 2 proton [periplasm] → L-aspartate [cytosol] + 2 proton [cytosol]. Aspartate transport via proton symport (2 H) irreversible, periplasmatic, no gene assigned.
- (R)-3-hydroxybutyrate [extracellular space] ⇌ (R)-3-hydroxybutyrate [periplasm]. (R)-3-hydroxybutyrate diffusion extracellular to periplasm, no gene assigned.
- (R)-3-hydroxybutyrate [periplasm] ⇌ (R)-3-hydroxybutyrate [cytosol]. Transport of (R)-3-hydroxybutanoate [extraorganism-cytosol](passive), periplasmatic, no gene assigned.
- butanesulfonate [extracellular space] ⇌ butanesulfonate [periplasm]. butanesulfonate diffusion extracellular to periplasm, no gene assigned.
- ATP [cytosol] + butanesulfonate [periplasm] + Water [cytosol] → ADP [cytosol] + butanesulfonate [cytosol] + proton [cytosol] + hydrogenphosphate [cytosol]. butanesulfonate transport via ABC system, periplasmatic, no gene assigned.
- Butyrate [extracellular space] ⇌ Butyrate [periplasm]. butyrate diffusion extracellular to periplasm, no gene assigned.
- Butyrate [periplasm] + proton [periplasm] ⇌ Butyrate [cytosol] + proton [cytosol]. Butyrate Transport via Proton Symport, Reversible, periplasmatic, no gene assigned.
- calcium(2+) [extracellular space] ⇌ calcium(2+) [periplasm]. calcium(2+) diffusion extracellular to periplasm (EC 3.6.3.8), no gene assigned.
- calcium(2+) [periplasm] + proton [cytosol] → calcium(2+) [cytosol] + proton [periplasm]. Calcium transport via proton antiport, irreversible, periplasmatic, no gene assigned.
- Cob(I)alamin [extracellular space] ⇌ Cob(I)alamin [periplasm]. Cob(I)alamin diffusion extracellular to periplasm, no gene assigned.
- ATP [cytosol] + Cob(I)alamin [periplasm] + Water [cytosol] → ADP [cytosol] + Cob(I)alamin [cytosol] + proton [cytosol] + hydrogenphosphate [cytosol]. Cob(1)alamin transport via ABC system, periplasmatic (EC 3.6.3.33), no gene assigned.
- Cob(II)alamin [extracellular space] ⇌ Cob(II)alamin [periplasm]. Cob(II)alamin diffusion extracellular to periplasm, no gene assigned.
- ATP [cytosol] + Cob(II)alamin [periplasm] + Water [cytosol] → ADP [cytosol] + Cob(II)alamin [cytosol] + proton [cytosol] + hydrogenphosphate [cytosol]. Cob(II)alamin transport via ABC system, periplasmatic, no gene assigned.
- ATP [cytosol] + Cadmium [cytosol] + Water [cytosol] → ADP [cytosol] + Cadmium [periplasm] + proton [cytosol] + hydrogenphosphate [cytosol]. cadmium transport out via ABC system, periplasmatic, no gene assigned.
- Cadmium [cytosol] + proton [periplasm] + potassium [periplasm] ⇌ Cadmium [periplasm] + proton [cytosol] + potassium [cytosol]. cadmium transport out via antiport, reversible, periplasmatic, no gene assigned.
- Cadmium [extracellular space] ⇌ Cadmium [periplasm]. Cadmium diffusion extracellular to periplasm, no gene assigned.
- potassium [periplasm] ⇌ potassium [cytosol]. potassium transport via uniport reversible (facilitated diffusion), periplasmatic, no gene assigned.
- proton [periplasm] + potassium [cytosol] → proton [cytosol] + potassium [periplasm]. potassium proton antiporter irreversible, periplasmatic, no gene assigned.
- potassium [extracellular space] ⇌ potassium [periplasm]. potassium diffusion extracellular to periplasm, no gene assigned.
- proton [periplasm] + potassium [periplasm] + Zinc [cytosol] ⇌ proton [cytosol] + potassium [cytosol] + Zinc [periplasm]. ZN2t4, periplasmatic, no gene assigned.
- Zinc [extracellular space] ⇌ Zinc [periplasm]. Zinc diffusion extracellular to periplasm, no gene assigned.
- ATP [cytosol] + Water [cytosol] + Zinc [periplasm] → ADP [cytosol] + proton [cytosol] + hydrogenphosphate [cytosol] + Zinc [cytosol]. zinc transport via ABC system, periplasmatic (EC 3.6.3.5), no gene assigned.
- L-cysteinylglycine [extracellular space] ⇌ L-cysteinylglycine [periplasm]. L-cysteinylglycine diffusion extracellular to periplasm, no gene assigned.
- ATP [cytosol] + L-cysteinylglycine [periplasm] + Water [cytosol] → ADP [cytosol] + L-cysteinylglycine [cytosol] + proton [cytosol] + hydrogenphosphate [cytosol]. L-cysteinylglycine transport via ABC system, periplasmatic, no gene assigned.
- Chloramphenicol [extracellular space] ⇌ Chloramphenicol [periplasm]. Chloramphenicol diffusion extracellular to periplasm, no gene assigned.
- Chloramphenicol [periplasm] ⇌ Chloramphenicol [cytosol]. Chloramphenicol transport, reversible, hypothetical reaction, periplasmatic, no gene assigned.
- Choline [extracellular space] ⇌ Choline [periplasm]. Choline diffusion extracellular to periplasm, no gene assigned.
- Choline [periplasm] + proton [periplasm] ⇌ Choline [cytosol] + proton [cytosol]. choline transport via proton symport, reversible, periplasmatic, no gene assigned.
- Citrate [extracellular space] ⇌ Citrate [periplasm]. Citrate diffusion extracellular to periplasm, no gene assigned.
- ATP [cytosol] + 2 Citrate [periplasm] + Fe3+ [periplasm] + Water [cytosol] → ADP [cytosol] + 2 Citrate [cytosol] + Fe3+ [cytosol] + proton [cytosol] + hydrogenphosphate [cytosol]. iron (III) dicitrate transport via ABC system, periplasmatic, no gene assigned.
- Chloride [extracellular space] ⇌ Chloride [periplasm]. Chloride diffusion extracellular to periplasm, no gene assigned.
- Chloride [periplasm] ⇌ Chloride [cytosol]. Major Facilitator(MFS) TCDB:2.A.1.14.6, periplasmatic, no gene assigned.
- Carbon dioxide [extracellular space] ⇌ Carbon dioxide [periplasm]. carbon dioxide diffusion extracellular to periplasm, no gene assigned.
- Carbon dioxide [periplasm] ⇌ Carbon dioxide [cytosol]. CO2 Transporter via Diffusion, periplasmatic, no gene assigned.
- Co2+ [extracellular space] ⇌ Co2+ [periplasm]. Co2+ diffusion extracellular to periplasm, no gene assigned.
- Co2+ [cytosol] ⇌ Co2+ [periplasm]. cobalt transport in/out via permease (no H+), periplasmatic, no gene assigned.
- cytosine [extracellular space] ⇌ cytosine [periplasm]. cytosine diffusion extracellular to periplasm, no gene assigned.
- cytosine [periplasm] + proton [periplasm] → cytosine [cytosol] + proton [cytosol]. cytosine transport in via proton symport, periplasmatic, no gene assigned.
- Cu2+ [extracellular space] ⇌ Cu2+ [periplasm]. Cu2+ diffusion extracellular to periplasm, no gene assigned.
- ATP [cytosol] + Cu2+ [periplasm] + Water [cytosol] → ADP [cytosol] + Cu2+ [cytosol] + proton [cytosol] + hydrogenphosphate [cytosol]. Copper transport via ABC system, periplasmatic, no gene assigned.
- ATP [cytosol] + Cu2+ [cytosol] + Water [cytosol] → ADP [cytosol] + Cu2+ [periplasm] + proton [cytosol] + hydrogenphosphate [cytosol]. Copper export via ATPase, periplasmatic, no gene assigned.
- Cyanate [extracellular space] ⇌ Cyanate [periplasm]. Cyanate diffusion extracellular to periplasm, no gene assigned.
- Cyanate [periplasm] + proton [periplasm] → Cyanate [cytosol] + proton [cytosol]. Cyanate transport via proton symport, periplasmatic, no gene assigned.
- Clonazepam [extracellular space] ⇌ Clonazepam [periplasm]. Clonazepam diffusion extracellular to periplasm, no gene assigned.
- Clonazepam [periplasm] ⇌ Clonazepam [cytosol]. Clonazepam transport, reversible, hypothetical reaction, periplasmatic, no gene assigned.
- ethanesulfonate [extracellular space] ⇌ ethanesulfonate [periplasm]. ethanesulfonate diffusion extracellular to periplasm, no gene assigned.
- ATP [cytosol] + ethanesulfonate [periplasm] + Water [cytosol] → ADP [cytosol] + ethanesulfonate [cytosol] + proton [cytosol] + hydrogenphosphate [cytosol]. ethanesulfonate transport via ABC system, periplasmatic, no gene assigned.
- Ethanol [extracellular space] ⇌ Ethanol [periplasm]. ethanol diffusion extracellular to periplasm, no gene assigned.
- Ethanol [periplasm] + proton [periplasm] ⇌ Ethanol [cytosol] + proton [cytosol]. ethanol reversible transport via proton symport, periplasmatic, no gene assigned.
- Fe2+ [extracellular space] ⇌ Fe2+ [periplasm]. Fe2+ diffusion extracellular to periplasm, no gene assigned.
- ATP [cytosol] + Fe2+ [periplasm] + Water [cytosol] → ADP [cytosol] + Fe2+ [cytosol] + proton [cytosol] + hydrogenphosphate [cytosol]. iron (II) transport via ABC system, periplasmatic, no gene assigned.
- Fe3+ [extracellular space] ⇌ Fe3+ [periplasm]. Fe3+ diffusion extracellular to periplasm, no gene assigned.
- ATP [cytosol] + Fe3+ [periplasm] + Water [cytosol] → ADP [cytosol] + Fe3+ [cytosol] + proton [cytosol] + hydrogenphosphate [cytosol]. iron (III) transport via ABC system, periplasmatic (EC 3.6.3.30), no gene assigned.
- Ferrichrome [extracellular space] ⇌ Ferrichrome [periplasm]. Ferrichrome diffusion extracellular to periplasm, no gene assigned.
- ATP [cytosol] + Ferrichrome [periplasm] + Water [cytosol] → ADP [cytosol] + Ferrichrome [cytosol] + proton [cytosol] + hydrogenphosphate [cytosol]. Ferrichrome transport via ABC module, periplasmatic (EC 3.6.3.34), no gene assigned.
- D-Fructose [extracellular space] ⇌ D-Fructose [periplasm]. D-Fructose diffusion extracellular to periplasm, no gene assigned.
- D-Fructose [periplasm] + Phosphoenolpyruvate [cytosol] → D-Fructose 1-phosphate [cytosol] + Pyruvate [cytosol]. D-fructose transport via PEP:Pyr PTS, periplasmatic, no gene assigned.
- Fumarate [extracellular space] ⇌ Fumarate [periplasm]. Fumarate diffusion extracellular to periplasm, no gene assigned.
- Fumarate [periplasm] + 2 proton [periplasm] → Fumarate [cytosol] + 2 proton [cytosol]. Fumarate transport via proton symport (2 H), periplasmatic, no gene assigned.
- Fumarate [cytosol] ⇌ Fumarate [periplasm]. Fumarate transport via diffusion, periplasmatic, no gene assigned.
- D-Galactonate [extracellular space] ⇌ D-Galactonate [periplasm]. D-Galactonate diffusion extracellular to periplasm, no gene assigned.
- D-Galactonate [periplasm] + proton [periplasm] ⇌ D-Galactonate [cytosol] + proton [cytosol]. D-galactonate transport via proton symport, reversible, periplasmatic, no gene assigned.
- galactitol [extracellular space] ⇌ galactitol [periplasm]. galactitol diffusion extracellular to periplasm, no gene assigned.
- galactitol [periplasm] + Phosphoenolpyruvate [cytosol] → Galactitol 1-phosphate [cytosol] + Pyruvate [cytosol]. Galactitol transport via PEP:Pyr PTS, periplasmatic, no gene assigned.
- D-Glucosamine [extracellular space] ⇌ D-Glucosamine [periplasm]. D-Glucosamine diffusion extracellular to periplasm, no gene assigned.
- D-Glucosamine [periplasm] + Phosphoenolpyruvate [cytosol] → D-Glucosamine 6-phosphate [cytosol] + Pyruvate [cytosol]. D-glucosamine transport via PEP:Pyr PTS, periplasmatic, no gene assigned.
- glycolaldehyde [extracellular space] ⇌ glycolaldehyde [periplasm]. glycolaldehyde diffusion extracellular to periplasm, no gene assigned.
- glycolaldehyde [periplasm] ⇌ glycolaldehyde [cytosol]. Glycoaldehydye reversible transport, periplasmatic, no gene assigned.
- D-gluconate [extracellular space] ⇌ D-gluconate [periplasm]. D-gluconate diffusion extracellular to periplasm, no gene assigned.
- D-glucose [extracellular space] ⇌ D-glucose [periplasm]. D-glucose diffusion extracellular to periplasm, no gene assigned.
- D-glucose [periplasm] + Phosphoenolpyruvate [cytosol] → D-Glucose 6-phosphate [cytosol] + Pyruvate [cytosol]. D-glucose transport via PEP:Pyr PTS, periplasmatic, no gene assigned.
- L-glutamate [extracellular space] ⇌ L-glutamate [periplasm]. L-glutamate diffusion extracellular to periplasm, no gene assigned.
- ATP [cytosol] + L-glutamate [periplasm] + Water [cytosol] → ADP [cytosol] + L-glutamate [cytosol] + proton [cytosol] + hydrogenphosphate [cytosol]. L-glutamate transport via ABC system, periplasmatic (EC 3.6.3.21), no gene assigned.
- L-glutamate [periplasm] + proton [periplasm] ⇌ L-glutamate [cytosol] + proton [cytosol]. L-glutamate transport via proton symport, reversible, periplasmatic, no gene assigned.
- L-glutamate [periplasm] + Sodium [periplasm] ⇌ L-glutamate [cytosol] + Sodium [cytosol]. Na+/glutamate symport (reversible), periplasmatic, no gene assigned.
- Glycyl-L-asparagine [extracellular space] ⇌ Glycyl-L-asparagine [periplasm]. Glycyl-L-asparagine diffusion extracellular to periplasm, no gene assigned.
- ATP [cytosol] + Glycyl-L-asparagine [periplasm] + Water [cytosol] → ADP [cytosol] + Glycyl-L-asparagine [cytosol] + proton [cytosol] + hydrogenphosphate [cytosol]. Glycyl-L-asparagine transport via ABC system, periplasmatic, no gene assigned.
- Glycyl-L-aspartate [extracellular space] ⇌ Glycyl-L-aspartate [periplasm]. Glycyl-L-aspartate diffusion extracellular to periplasm, no gene assigned.
- ATP [cytosol] + Glycyl-L-aspartate [periplasm] + Water [cytosol] → ADP [cytosol] + Glycyl-L-aspartate [cytosol] + proton [cytosol] + hydrogenphosphate [cytosol]. Glycyl-L-aspartate transport via ABC system, periplasmatic, no gene assigned.
- glycine betaine [extracellular space] ⇌ glycine betaine [periplasm]. glycine betaine diffusion extracellular to periplasm, no gene assigned.
- ATP [cytosol] + glycine betaine [periplasm] + Water [cytosol] → ADP [cytosol] + glycine betaine [cytosol] + proton [cytosol] + hydrogenphosphate [cytosol]. Glycine betaine transport via ABC system, periplasmatic, no gene assigned.
- glycine betaine [periplasm] + proton [periplasm] ⇌ glycine betaine [cytosol] + proton [cytosol]. Glycine betaine transport via proton symport, reversible, periplasmatic, no gene assigned.
- Gly-Cys [extracellular space] ⇌ Gly-Cys [periplasm]. Gly-Cys diffusion extracellular to periplasm, no gene assigned.
- ATP [cytosol] + Gly-Cys [periplasm] + Water [cytosol] → ADP [cytosol] + Gly-Cys [cytosol] + proton [cytosol] + hydrogenphosphate [cytosol]. Gly-Cys ABC transporter, periplasmatic, no gene assigned.
- Glycyl-L-glutamine [extracellular space] ⇌ Glycyl-L-glutamine [periplasm]. Glycyl-L-glutamine diffusion extracellular to periplasm, no gene assigned.
- ATP [cytosol] + Glycyl-L-glutamine [periplasm] + Water [cytosol] → ADP [cytosol] + Glycyl-L-glutamine [cytosol] + proton [cytosol] + hydrogenphosphate [cytosol]. Glycyl-L-glutamine transport via ABC system, periplasmatic, no gene assigned.
- Glycyl-L-glutamate [extracellular space] ⇌ Glycyl-L-glutamate [periplasm]. Glycyl-L-glutamate diffusion extracellular to periplasm, no gene assigned.
- ATP [cytosol] + Glycyl-L-glutamate [periplasm] + Water [cytosol] → ADP [cytosol] + Glycyl-L-glutamate [cytosol] + proton [cytosol] + hydrogenphosphate [cytosol]. Glycyl-L-glutamate transport via ABC system, periplasmatic, no gene assigned.
- Glycylleucine [extracellular space] ⇌ Glycylleucine [periplasm]. Glycylleucine diffusion extracellular to periplasm, no gene assigned.
- Glycylleucine [periplasm] + proton [periplasm] → Glycylleucine [cytosol] + proton [cytosol]. Transport of Glycylleucine by the Apical Pept1 Amino Acid Transporters, periplasmatic, no gene assigned.
- Glycyl-L-methionine [extracellular space] ⇌ Glycyl-L-methionine [periplasm]. Glycyl-L-methionine diffusion extracellular to periplasm, no gene assigned.
- ATP [cytosol] + Glycyl-L-methionine [periplasm] + Water [cytosol] → ADP [cytosol] + Glycyl-L-methionine [cytosol] + proton [cytosol] + hydrogenphosphate [cytosol]. Glycyl-L-methionine transport via ABC system, periplasmatic, no gene assigned.
- Glycylphenylalanine [extracellular space] ⇌ Glycylphenylalanine [periplasm]. Glycylphenylalanine diffusion extracellular to periplasm, no gene assigned.
- ATP [cytosol] + Glycylphenylalanine [periplasm] + Water [cytosol] → ADP [cytosol] + Glycylphenylalanine [cytosol] + proton [cytosol] + hydrogenphosphate [cytosol]. Glycyl-L-phenylalanine transport via ABC system, periplasmatic, no gene assigned.
- Glycylproline [extracellular space] ⇌ Glycylproline [periplasm]. Glycylproline diffusion extracellular to periplasm, no gene assigned.

Subsystem: Transport, periplasmatic